iJN746 (SBRG/bigg_models): Arginine and Proline Metabolism
Organism: Pseudomonas putida KT2440
26 reactions and 38 genes.

- NADPH + H+ + L-Glutamate 5-phosphate => NADP+ + Phosphate + L-Glutamate 5-semialdehyde in the cytosol. Glutamate-5-semialdehyde dehydrogenase (EC 1.2.1.41), encoded by PP_4811.
- L-Glutamate 5-semialdehyde <=> H+ + H2O + 1-Pyrroline-5-carboxylate in the cytosol. G5SADr, no gene assigned.
- NAD+ + 2 H2O + 1-Pyrroline-5-carboxylate => L-Glutamate + H+ + NADH in the cytosol. 1-pyrroline-5-carboxylate dehydrogenase (EC 1.2.1.88, 1.5.1.12), encoded by PP_4947.
- NADPH + 1-Pyrroline-5-carboxylate + 2 H+ => L-Proline + NADP+ in the cytosol. Pyrroline-5-carboxylate reductase (EC 1.5.1.2), encoded by PP_5095.
- L-Proline + FAD => 1-Pyrroline-5-carboxylate + H+ + FADH2 in the cytosol. Proline dehydrogenase (EC 1.5.-.-, 1.5.99.8), encoded by PP_4947.
- L-Proline + ATP + tRNA(Pro) => L-Prolyl-tRNA(Pro) + AMP + Diphosphate in the cytosol. Prolyl-tRNA synthetase (EC 6.1.1.15), encoded by PP_1205.
- Glycine betaine [periplasm] + H2O [cytosol] + ATP [cytosol] => H+ [cytosol] + Phosphate [cytosol] + Glycine betaine [cytosol] + ADP [cytosol]. Glycine betaine transport via ABC system (periplasm), encoded by (PP_0869 or PP_0871) and (PP_0870) and (PP_0868) or (PP_0295 and PP_0296 and PP_0294).
- Ornithine => Ammonium + L-Proline in the cytosol. Ornithine cyclodeaminase (EC 4.3.1.12), encoded by (PP_3190) or (PP_4431) or (PP_3533).
- H2O [cytosol] + L-Proline [periplasm] + ATP [cytosol] => L-Proline [cytosol] + ADP [cytosol] + H+ [cytosol] + Phosphate [cytosol]. L-proline transport via ABC system (periplasm), encoded by (PP_0871 or PP_0869) and (PP_0870) and (PP_0868) or (PP_2774 and PP_2775) or (PP_1299) and (PP_1298) and (PP_1297) and (PP_1300) or (PP_0295 and PP_0296 and PP_0294).
- H+ [periplasm] + L-Proline [periplasm] => H+ [cytosol] + L-Proline [cytosol]. PROt2pp, encoded by (PP_2914) or (PP_5031).
- Sodium [periplasm] + L-Proline [periplasm] => L-Proline [cytosol] + Sodium [cytosol]. Na+/Proline-L symporter (periplasm), encoded by PP_4946.
- Putrescine + S-Adenosylmethioninamine => Spermidine + 5-Methylthioadenosine + H+ in the cytosol. Spermidine synthase (EC 2.5.1.16), no gene assigned.
- L-Arginine + H2O => L-Citrulline + Ammonium in the cytosol. ARGD, encoded by PP_1001.
- L-Aspartate + ATP + L-Citrulline => N(omega)-(L-Arginino)succinate + AMP + Diphosphate + H+ in the cytosol. Argininosuccinate synthase (EC 6.3.4.5), encoded by PP_1088.
- N(omega)-(L-Arginino)succinate <=> L-Arginine + Fumarate in the cytosol. Argininosuccinate lyase (EC 4.3.2.1), encoded by PP_0184.
- L-Arginine + H+ => CO2 + Agmatine in the cytosol. Arginine decarboxylase (EC 4.1.1.19), encoded by PP_0567.
- tRNA(Arg) + ATP + L-Arginine => AMP + L-Arginyl-tRNA(Arg) + Diphosphate in the cytosol. Arginyl-tRNA synthetase (EC 6.1.1.19), encoded by PP_5089.
- Pyruvate + L-Arginine <=> L-Alanine + 2-Oxoarginine in the cytosol. L Arginine pyruvate transaminase (EC 2.6.1.84), encoded by PP_3721.
- 2-Oxoarginine + H+ => CO2 + 4-Guanidinobutanal in the cytosol. Oxoarginine decarboxylase (EC 4.1.1.75), encoded by PP_1394.
- H2O + 4-Guanidinobutanal + NAD+ => 2 H+ + 4-Guanidinobutanoate + NADH in the cytosol. 4 Guanidinobutanoate (EC 1.2.1.54), encoded by PP_5278.
- H2O + 4-Guanidinobutanoate => 4-Aminobutanoate + Urea in the cytosol. 4-Guanidinobutanoate amidinohydrolase (EC 3.5.3.7), encoded by PP_4523.
- L-Arginine + Succinyl-CoA => H+ + N2-Succinyl-L-arginine + CoA in the cytosol. Arginine succinyltransferase (EC 2.3.1.109), encoded by PP_4479 and PP_4480.
- 2 H2O + 2 H+ + N2-Succinyl-L-arginine => 2 Ammonium + CO2 + N2-Succinyl-L-ornithine in the cytosol. Succinylarginine dihydrolase (EC 3.5.3.23), encoded by PP_4477.
- N2-Succinyl-L-ornithine + 2-Oxoglutarate => L-Glutamate + N2-Succinyl-L-glutamate 5-semialdehyde in the cytosol. Succinylornithine transaminase (EC 2.6.1.81), encoded by PP_4481.
- H2O + NAD+ + N2-Succinyl-L-glutamate 5-semialdehyde => 2 H+ + NADH + N2-Succinyl-L-glutamate in the cytosol. Succinylglutamic semialdehyde dehydrogenase (EC 1.2.1.71), encoded by PP_4478.
- H2O + N2-Succinyl-L-glutamate => Succinate + L-Glutamate in the cytosol. Succinylglutamate desuccinylase (EC 3.5.1.96), encoded by PP_4475.